# Novobiocin biosynthesis - Vibrio sp. MA40-2
KEGG pathway via00401
Organism: Vibrio sp. MA40-2
Derived from the reference map by orthology, which does not show that the pathway is active here.
Only part of this genome's gene assignments is listed here.
Class: Metabolism > Biosynthesis of other secondary metabolites

Reactions
L-Tyrosine <=> 3-(4-Hydroxyphenyl)pyruvate. L-Tyrosine + 2-Oxoglutarate <=> 3-(4-Hydroxyphenyl)pyruvate + L-Glutamate (R00734, EC 2.6.1.9). Catalysed by histidinol-phosphate aminotransferase: hisC (ACLKML_16725).
Prephenate => 3-(4-Hydroxyphenyl)pyruvate. Prephenate + NAD+ <=> 3-(4-Hydroxyphenyl)pyruvate + CO2 + NADH + H+ (R01728, EC 1.3.1.12). Catalysed by chorismate mutase / prephenate dehydrogenase: tyrA (ACLKML_14640).
